# Biosynthesis of nucleotide sugars - Listeria ivanovii subsp. ivanovii WSLC 3010
KEGG pathway lii01250
Organism: Listeria ivanovii subsp. ivanovii WSLC 3010 (Prokaryotes > Bacteria > Bacilli > Listeria)
Projected from a reference pathway through KEGG orthologs, so not all of it need apply to this organism.
Class: Pathway map

[UDP-MurNAc biosynthesis, Fru-6P => UDP-MurNAc (module M00995, complete in this genome)]
1) D-Fructose 6-phosphate => D-Glucosamine 6-phosphate. L-Glutamine + D-Fructose 6-phosphate <=> L-Glutamate + D-Glucosamine 6-phosphate (R00768, EC 2.6.1.16). Catalysed by glutamine---fructose-6-phosphate transaminase (isomerizing): JL52_03635.
2) D-Glucosamine 6-phosphate => alpha-D-Glucosamine 1-phosphate. alpha-D-Glucosamine 1-phosphate <=> D-Glucosamine 6-phosphate (R02060, EC 5.4.2.10). Catalysed by phosphoglucosamine mutase: JL52_11070.
3) alpha-D-Glucosamine 1-phosphate => N-Acetyl-alpha-D-glucosamine 1-phosphate. Acetyl-CoA + alpha-D-Glucosamine 1-phosphate <=> CoA + N-Acetyl-alpha-D-glucosamine 1-phosphate (R05332, EC 2.3.1.157). Catalysed by bifunctional UDP-N-acetylglucosamine pyrophosphorylase / glucosamine-1-phosphate N-acetyltransferase: glmU (JL52_01105).
4) N-Acetyl-alpha-D-glucosamine 1-phosphate => UDP-N-acetyl-alpha-D-glucosamine. UTP + N-Acetyl-alpha-D-glucosamine 1-phosphate <=> Diphosphate + UDP-N-acetyl-alpha-D-glucosamine (R00416, EC 2.7.7.23). Catalysed by bifunctional UDP-N-acetylglucosamine pyrophosphorylase / glucosamine-1-phosphate N-acetyltransferase: glmU.
5) UDP-N-acetyl-alpha-D-glucosamine => UDP-N-acetyl-3-(1-carboxyvinyl)-D-glucosamine. Phosphoenolpyruvate + UDP-N-acetyl-alpha-D-glucosamine <=> UDP-N-acetyl-3-(1-carboxyvinyl)-D-glucosamine + Orthophosphate (R00660, EC 2.5.1.7). Catalysed by UDP-N-acetylglucosamine 1-carboxyvinyltransferase: JL52_12845, JL52_12995.
6) UDP-N-acetyl-3-(1-carboxyvinyl)-D-glucosamine => UDP-N-acetylmuramate. UDP-N-acetylmuramate + NAD+ <=> UDP-N-acetyl-3-(1-carboxyvinyl)-D-glucosamine + NADH + H+ (R03191, EC 1.3.1.98). Catalysed by UDP-N-acetylmuramate dehydrogenase: murB (JL52_07255). Alternatively: UDP-N-acetylmuramate + NADP+ <=> UDP-N-acetyl-3-(1-carboxyvinyl)-D-glucosamine + NADPH + H+ (R03192, EC 1.3.1.98). Catalysed by UDP-N-acetylmuramate dehydrogenase: murB.

[UDP-Glc biosynthesis, Glc => UDP-Glc (module M00549, complete in this genome)]
1) alpha-D-Glucose => alpha-D-Glucose 6-phosphate. ATP + alpha-D-Glucose <=> ADP + alpha-D-Glucose 6-phosphate (R01786, EC 2.7.1.2). Catalysed by glucokinase: JL52_02475, JL52_06805.
2) alpha-D-Glucose 6-phosphate => D-Glucose 1-phosphate. D-Glucose 1-phosphate <=> alpha-D-Glucose 6-phosphate (R00959, EC 5.4.2.2). Catalysed by phosphoglucomutase: JL52_12570.
3) D-Glucose 1-phosphate => UDP-glucose. UTP + D-Glucose 1-phosphate <=> Diphosphate + UDP-glucose (R00289, EC 2.7.7.9). Catalysed by UTP--glucose-1-phosphate uridylyltransferase: JL52_05450.

[GDP-Man biosynthesis, Fru-6P => GDP-Man (module M01000, partly present)]
1) D-Fructose 6-phosphate <=> D-Mannose 6-phosphate. D-Mannose 6-phosphate <=> D-Fructose 6-phosphate (R00772, EC 5.3.1.8). Catalysed by mannose-6-phosphate isomerase: JL52_11030.
2) D-Mannose 6-phosphate <=> D-Mannose 1-phosphate (R01818, EC 5.4.2.8). Catalysed by phosphomannomutase: JL52_04310.
3) D-Mannose 1-phosphate => GDP-mannose. Reaction R00885. No gene is listed for this step.

[Further reactions]
* UDP-N-acetyl-alpha-D-glucosamine => UDP-N-acetyl-2-amino-2-deoxy-D-glucuronate. UDP-N-acetyl-alpha-D-glucosamine + 2 NAD+ + H2O <=> UDP-N-acetyl-2-amino-2-deoxy-D-glucuronate + 2 NADH + 2 H+ (R00421, EC 1.1.1.136). Catalysed by UDP-N-acetyl-D-glucosamine dehydrogenase: JL52_13900.
* UDP-N-acetyl-alpha-D-glucosamine <=> UDP-N-acetyl-D-mannosamine (R00420, EC 5.1.3.14). Catalysed by UDP-N-acetylglucosamine 2-epimerase (non-hydrolysing): JL52_12900.
* UDP-glucose <=> UDP-alpha-D-galactose (R00291, EC 5.1.3.2). Catalysed by UDP-glucose 4-epimerase: JL52_12580.
* alpha-D-Glucose 6-phosphate <=> D-Fructose 6-phosphate (R13199, EC 5.3.1.9). Catalysed by glucose-6-phosphate isomerase: JL52_12045.
* D-Fructose => D-Fructose 6-phosphate. ATP + D-Fructose <=> ADP + D-Fructose 6-phosphate (R00760, EC 2.7.1.4). Catalysed by fructokinase: JL52_04025.

[Modules complete in this genome]
* UDP-Glc biosynthesis, Glc => UDP-Glc (M00549)
* UDP-GlcNAc biosynthesis, prokaryotes, Fru-6P => UDP-GlcNAc (M00909)
* UDP-MurNAc biosynthesis, Fru-6P => UDP-MurNAc (M00995)
